Vitamin B12 metabolism in Bacillus cereus BDRD ST26
Subsystem of AGORA2 Bacillus cereus BDRD ST26, a genome-scale metabolic model of Bacillus cereus BDRD ST26, version 2.01. It holds 12 reactions and 10 genes.

1. Cobinamide adenyltransferase (CBIAT), EC 2.5.1.17
   ATP + Cobinamide + H+ ⇌ Adenosyl cobinamide + triphosphate(5-)  (cytosol)

2. Adenosyl cobinamide kinase (GTP) (ADOCBIK2), EC 2.7.1.156
   Adenosyl cobinamide + GTP → Adenosyl cobinamide phosphate + GDP + H+  (cytosol)

3. Adenosyl cobinamide phosphate guanyltransferase (ACBIPGT), EC 2.7.1.156
   Adenosyl cobinamide phosphate + GTP + H+ → Adenosine-GDP-cobinamide + Diphosphate  (cytosol)

4. Adenosylcobalamin 5-phosphate synthase (ADOCBLS), EC 3.1.3.73
   Adenosine-GDP-cobinamide + N1-(alpha-D-ribosyl)-5,6-dimethylbenzimidazole → Adenosylcobalamin + GMP + H+  (cytosol)

5. precorrin-5 C1-methyltransferase (CPC5MT), EC 2.1.1.-
   S-Adenosyl-L-methionine + cobalt-precorrin 5 + H2O → Acetaldehyde + S-Adenosyl-L-homocysteine + cobalt-precorrin 6 + H+  (cytosol)
   Genes: WP_000428846.1 or BCERE0013_RS05940

6. S adenosyl L methionine precorrin 1 C methyltransferase (P1CM)
   S-Adenosyl-L-methionine + Precorrin 1 ⇌ S-Adenosyl-L-homocysteine + dihydrosirohydrochlorin  (cytosol)
   Genes: BCERE0013_RS10230

7. S adenosyl L methionine uroporphyrinogen III C methyltransferase (UPP3MT3)
   S-Adenosyl-L-methionine + Uroporphyrinogen III ⇌ S-Adenosyl-L-homocysteine + H+ + Precorrin 1  (cytosol)
   Genes: BCERE0013_RS10230

8. sirohydrochlorin dehydrogenase (NAD) (SHCHD2), EC 1.3.1.76, 2.1.1.107
   dihydrosirohydrochlorin + NAD+ → H+ + NADH + sirohydrochlorin  (cytosol)
   Genes: 526975.3.2267_2.peg or 526975.3.2268_2.peg or 526975.3.2270_1.peg or 526975.3.3023_1.peg or 526975.3.3025_2.peg

9. sirohydrochlorin ferrochelatase (SHCHF), EC 2.1.1.107, 1.3.1.76, 4.99.1.4
   Fe2+ + sirohydrochlorin → 3 H+ + Siroheme  (cytosol)

10. Oxygen Independent coproporphyrinogen-III oxidase (CPPPGO2), EC 1.3.99.22
   2 S-Adenosyl-L-methionine + Coproporphyrinogen III → 2 CO2 + 2 5-Deoxyadenosine + 2 L-methionine + Protoporphyrinogen IX  (cytosol)
   Genes: BCERE0013_RS04420

11. cob(I)yrinic acid a,c-diamide adenosyltransferase (CYRDAAT), EC 2.5.1.17
   ATP + Cob(I)yrinate a,c diamide + H+ → Adenosyl cobyrinate diamide + triphosphate(5-)  (cytosol)
   Genes: 526975.3.2352_31.peg

12. alpha-ribazole 5-phosphate phosphatase (RZ5PP), EC 3.1.3.-
   N1-(5-Phospho-alpha-D-ribosyl)-5,6-dimethylbenzimidazole + H2O → phosphate + N1-(alpha-D-ribosyl)-5,6-dimethylbenzimidazole  (cytosol)

Genes: WP_000428846.1, BCERE0013_RS05940, BCERE0013_RS04420, 526975.3.2352_31.peg, BCERE0013_RS10230, 526975.3.2267_2.peg, 526975.3.2268_2.peg, 526975.3.2270_1.peg, 526975.3.3023_1.peg, 526975.3.3025_2.peg